Cardiolipin Biosynthesis CL(18:2(9Z,11Z)/16:0/18:1(9Z)/16:0) (SMP0216422)

Organism: Homo sapiens
Category: Metabolite Pathway / Metabolic

Description
Cardiolipin (CL) is an important component of the inner mitochondrial membrane where it constitutes about 20% of the total lipid composition. It is essential for the optimal function of numerous enzymes that are involved in mitochondrial energy metabolism (Wikipedia). Cardiolipin biosynthesis occurs mainly in the mitochondria, but there also exists an alternative synthesis route for CDP-diacylglycerol that takes place in the endoplasmic reticulum. This second route may supplement this pathway. All membrane-localized enzymes are coloured dark green in the image. First, dihydroxyacetone phosphate (or glycerone phosphate) from glycolysis is used by the cytosolic enzyme glycerol-3-phosphate dehydrogenase [NAD(+)] to synthesize sn-glycerol 3-phosphate. Second, the mitochondrial outer membrane enzyme glycerol-3-phosphate acyltransferase esterifies an acyl-group to the sn-1 position of sn-glycerol 3-phosphate to form 1-acyl-sn-glycerol 3-phosphate (lysophosphatidic acid or LPA). Third, the enzyme 1-acyl-sn-glycerol-3-phosphate acyltransferase converts LPA into phosphatidic acid (PA or 1,2-diacyl-sn-glycerol 3-phosphate) by esterifying an acyl-group to the sn-2 position of the glycerol backbone. PA is then transferred to the inner mitochondrial membrane to continue cardiolipin synthesis. Fourth, magnesium-dependent phosphatidate cytidylyltransferase catalyzes the conversion of PA into CDP-diacylglycerol. Fifth, CDP-diacylglycerol--glycerol-3-phosphate 3-phosphatidyltransferase synthesizes phosphatidylglycerophosphate (PGP). Sixth, phosphatidylglycerophosphatase and protein-tyrosine phosphatase dephosphorylates PGP to form phosphatidylglycerol (PG). Last, cardiolipin synthase catalyzes the synthesis of cardiolipin by transferring a phosphatidyl group from a second CDP-diacylglycerol to PG. It requires a divalent metal cation cofactor.

Proteins
Glycerol-3-phosphate dehydrogenase [NAD(+)], cytoplasmic (GPD1, P21695); 1-Acyl-sn-glycerol-3-phosphate acyltransferase epsilon (AGPAT5, Q9NUQ2); Phosphatidate cytidylyltransferase 2 (CDS2, O95674); CDP-diacylglycerol--glycerol-3-phosphate 3-phosphatidyltransferase, mitochondrial (PGS1, Q32NB8); Phosphatidylglycerophosphatase and protein-tyrosine phosphatase 1 (PTPMT1, Q8WUK0); Cardiolipin synthase (CRLS1, Q9UJA2); Glycerol-3-phosphate acyltransferase

Genes in the diagram
GPAM

Metabolites
(9Z,11Z)-Octadecadienoyl-CoA; CDP-DG(18:1(9Z)/16:0); Coenzyme A; Cytidine monophosphate; Cytidine triphosphate; Dihydroxyacetone phosphate; Glycerol 3-phosphate; Hydrogen Ion; NAD; NADH; PG(16:0/16:0); Phosphate; Pyrophosphate; Water

Reactions among these elements
1. Dihydroxyacetone phosphate + NADH => Glycerol 3-phosphate + NAD; catalysed by Glycerol-3-phosphate dehydrogenase [NAD(+)], cytoplasmic (GPD1)

References
PMID 16678169, PMID 21173190, PMID 22409430, PMID 16460752, PMID 24549054, PMID 7772607, PMID 14702039, PMID 17974005